Cysteine and methionine metabolism in Limosilactobacillus antri DSM 16041
Subsystem of 525309.3 (emmamglass/ProbioticsAndWomensHealth), a genome-scale metabolic model of Limosilactobacillus antri DSM 16041. It holds 23 reactions and 32 genes.
The model file names no subsystems; reactions are grouped by the subsystem or pathway that their identifiers have in BiGG, VMH, KEGG or MetaCyc, so a group may be only a fragment of its pathway.
Identifiers like lor:AYI71_00775 are KEGG genes, often of other species, which seem to stand in for this genome's matching genes.

1. 3-Mercaptolactate:NAD+ oxidoreductase (rxn02228_c), EC 1.1.1.27
   3-Mercaptolactate + NAD <-> Mercaptopyruvate + NADH + H+  (cytosol)
   Genes: lor:AYI71_00775 or lff:LBFF_1732 or lor:AYI71_02550 or lor:AYI71_15315 or lrr:N134_04230 or lmu:LBLM1_00630 or lay:LAB52_07655

2. CGT (rxn34671_c), EC 2.6.1.1, 2.6.1.3
   L-Glutamate + Mercaptopyruvate <-> L-Cysteine + 2-Oxoglutarate  (cytosol)
   Genes: tvu:AB849_011600

3. 2-keto-4-methylthiobutyrate transamination (rxn32249_c), EC 2.6.1.5, 2.6.1.57
   4-methylthio 2-oxobutyrate + L-Glutamate <-> L-Methionine + 2-Oxoglutarate  (cytosol)
   Genes: lor:AYI71_04340 or mdv:C5Q96_00430

4. L-Cysteate:2-oxoglutarate aminotransferase (rxn33740_c), EC 2.6.1.1
   L-Cysteate + 2-Oxoglutarate <-> 3-Sulfopyruvate + L-Glutamate  (cytosol)
   Genes: tvu:AB849_011600

5. 3-Sulfino-L-Alanine:2-Oxoglutarate Aminotransferase (rxn33295_c), EC 2.6.1.1
   3-Sulfinoalanine + 2-Oxoglutarate <-> 3-Sulfinopyruvate + L-Glutamate  (cytosol)
   Genes: tvu:AB849_011600

6. (R)-2-hydroxyacid:NAD+ oxidoreductase (rxn04934_c), EC 1.1.1.272, 1.1.1.337
   (2R)-3-Sulfolactate + NAD <-> NADH + H+ + 3-Sulfopyruvate  (cytosol)
   Genes: lor:AYI71_01210

7. Methionine Adenosyltransferase (rxn28979_c), EC 2.5.1.6
   H2O + ATP + L-Methionine -> Phosphate + PPi + S-Adenosyl-L-methionine + H+  (cytosol)
   Genes: lre:Lreu_1296

8. DNA (cytosine-5-)-methyltransferase (rxn35283_c), EC 2.1.1.37
   S-Adenosyl-L-methionine + DNA cytosine <-> S-Adenosyl-homocysteine + DNA 5-methylcytosine + H+  (cytosol)
   Genes: mani:DP067_03585 or ank:AnaeK_3948

9. S-Adenosyl-L-homocysteine homocysteinylribohydrolase (rxn00143_c), EC 3.2.2.9
   H2O + S-Adenosyl-homocysteine <-> S-Ribosylhomocysteine + Adenine  (cytosol)
   Genes: lor:AYI71_03450

10. 5'-methylthioadenosine nucleosidase (rxn30734_c), EC 3.2.2.16, 3.2.2.9
   5-Methylthioadenosine + H2O <-> 5-Methylthio-D-ribose + Adenine  (cytosol)
   Genes: lor:AYI71_03450

11. S-Methyl-5'-Thioadenosine:Phosphate S-Methyl-5-Thio-Alpha-D-Ribosyl-Transferase (rxn01022_c), EC 2.4.2.28
   methylthioribose-1-phosphate + Adenine -> Phosphate + 5-Methylthioadenosine  (cytosol)
   Genes: tmr:Tmar_1098

12. L-methionine:oxidized-thioredoxin S-oxidoreductase (rxn06077_c), EC 1.8.4.13, 1.8.4.14
   H2O + L-Methionine + trdox <-> L-Methionine S-oxide + trdrd  (cytosol)
   Genes: lor:AYI71_01735

13. 5-Methyltetrahydrofolate:L-homocysteine S-methyltransferase (rxn00693_c), EC 2.1.1.13
   5-Methyltetrahydrofolate + Homocysteine <-> L-Methionine + Tetrahydrofolate  (cytosol)

14. L-Cysteine Hydrogen-Sulfide-Lyase (Deaminating; Pyruvate-Forming) (rxn33352_c), EC 4.1.99.1, 4.4.1.1, 4.4.1.28
   H2O + L-Cysteine -> NH3 + Pyruvate + H+ + H2S  (cytosol)
   Genes: mfe:Mefer_1194

15. 3-Mercaptopyruvate:cyanide sulfurtransferase (rxn02229_c), EC 2.8.1.2
   Sulfite + Mercaptopyruvate <-> Pyruvate + H2S2O3  (cytosol)
   Genes: ipo:Ilyop_2771

16. Cysteine Synthase (rxn32343_c), EC 2.5.1.47, 2.5.1.65
   H2S + O-Acetyl-L-serine -> Acetate + L-Cysteine  (cytosol)
   Genes: pfla:Pflav_073950 or lor:AYI71_02160

17. Homoserine O-Succinyltransferase (rxn33981_c), EC 2.3.1.46
   Succinyl-CoA + L-Homoserine -> O-Succinyl-L-homoserine + CoA  (cytosol)
   Genes: cth:Cthe_1845 or msi:Msm_0175

18. Acetyl-CoA:L-homoserine O-acetyltransferase (rxn01303_c), EC 2.3.1.31
   Acetyl-CoA + L-Homoserine -> O-Acetyl-L-homoserine + CoA  (cytosol)
   Genes: cth:Cthe_1845 or msi:Msm_0175

19. 3-Sulfino-L-alanine 4-carboxy-lyase (rxn00624_c), EC 4.1.1.12
   3-Sulfinoalanine + H+ <-> Sulfur dioxide + L-Alanine  (cytosol)
   Genes: lor:AYI71_02915 or lac:LBA1695

20. 5-Methyltetrahydropteroyltriglutamate---Homocysteine S-Methyltransferase (rxn35284_c), EC 2.1.1.14
   Homocysteine + 5-Methyltetrahydropteroyltri-L-glutamate -> Tetrahydropteroyltri-L-glutamate + L-Methionine  (cytosol)
   Genes: lor:AYI71_01795 or lzh:D1B17_10340

21. L-Serine hydro-lyase (deaminating) (rxn00426_c), EC 4.3.1.17
   L-Serine <-> Dehydroalanine + H2O  (cytosol)
   Genes: lor:AYI71_02825 or lcr:LCRIS_01380

22. Serine Acetyltransferase (rxn27109_c), EC 2.3.1.30
   Acetyl-CoA + L-Serine <-> CoA + O-Acetyl-L-serine  (cytosol)
   Genes: mpl:Mpal_1220 or mem:Memar_0453

23. D-Cysteine Desulfhydrase (rxn32748_c), EC 4.4.1.15
   D-Cysteine + H2O -> NH3 + Pyruvate + H+ + H2S  (cytosol)
   Genes: rto:RTO_27220